Cardiolipin Biosynthesis CL(11:0/i-13:0/15:0/23:0) (SMP0187171)

Organism: Homo sapiens
Category: Metabolite Pathway / Metabolic

Summary:
Cardiolipin (CL) is an important component of the inner mitochondrial membrane where it constitutes about 20% of the total lipid composition. It is essential for the optimal function of numerous enzymes that are involved in mitochondrial energy metabolism (Wikipedia). Cardiolipin biosynthesis occurs mainly in the mitochondria, but there also exists an alternative synthesis route for CDP-diacylglycerol that takes place in the endoplasmic reticulum. This second route may supplement this pathway. All membrane-localized enzymes are coloured dark green in the image. First, dihydroxyacetone phosphate (or glycerone phosphate) from glycolysis is used by the cytosolic enzyme glycerol-3-phosphate dehydrogenase [NAD(+)] to synthesize sn-glycerol 3-phosphate. Second, the mitochondrial outer membrane enzyme glycerol-3-phosphate acyltransferase esterifies an acyl-group to the sn-1 position of sn-glycerol 3-phosphate to form 1-acyl-sn-glycerol 3-phosphate (lysophosphatidic acid or LPA). Third, the enzyme 1-acyl-sn-glycerol-3-phosphate acyltransferase converts LPA into phosphatidic acid (PA or 1,2-diacyl-sn-glycerol 3-phosphate) by esterifying an acyl-group to the sn-2 position of the glycerol backbone. PA is then transferred to the inner mitochondrial membrane to continue cardiolipin synthesis. Fourth, magnesium-dependent phosphatidate cytidylyltransferase catalyzes the conversion of PA into CDP-diacylglycerol. Fifth, CDP-diacylglycerol--glycerol-3-phosphate 3-phosphatidyltransferase synthesizes phosphatidylglycerophosphate (PGP). Sixth, phosphatidylglycerophosphatase and protein-tyrosine phosphatase dephosphorylates PGP to form phosphatidylglycerol (PG). Last, cardiolipin synthase catalyzes the synthesis of cardiolipin by transferring a phosphatidyl group from a second CDP-diacylglycerol to PG. It requires a divalent metal cation cofactor.

Reactions among these elements:
1. Dihydroxyacetone phosphate + NADH => Glycerol 3-phosphate + NAD; enzyme: Glycerol-3-phosphate dehydrogenase [NAD(+)], cytoplasmic (GPD1)

Proteins:
Glycerol-3-phosphate dehydrogenase [NAD(+)], cytoplasmic (GPD1, P21695); 1-Acyl-sn-glycerol-3-phosphate acyltransferase epsilon (AGPAT5, Q9NUQ2); Phosphatidate cytidylyltransferase 2 (CDS2, O95674); CDP-diacylglycerol--glycerol-3-phosphate 3-phosphatidyltransferase, mitochondrial (PGS1, Q32NB8); Phosphatidylglycerophosphatase and protein-tyrosine phosphatase 1 (PTPMT1, Q8WUK0); Cardiolipin synthase (CRLS1, Q9UJA2); Glycerol-3-phosphate acyltransferase

Genes in the diagram:
GPAM

Metabolites:
Coenzyme A; Cytidine monophosphate; Cytidine triphosphate; Dihydroxyacetone phosphate; Glycerol 3-phosphate; Hydrogen Ion; Isotridecanoyl-CoA; NAD; NADH; PG(16:0/16:0); Phosphate; Pyrophosphate; Undecanoyl-CoA; Water

References:
PMID 16678169, PMID 21173190, PMID 22409430, PMID 16460752, PMID 24549054, PMID 7772607, PMID 14702039, PMID 17974005